Transport in Secundilactobacillus paracollinoides DSM 15502 = JCM 11969
Subsystem of Lactobacillus paracollinoides DSM 15502 = JCM 11969 (Tjmoutinho/Lactobacillus), a genome-scale metabolic model of Secundilactobacillus paracollinoides DSM 15502 = JCM 11969. It holds 103 reactions and 114 genes.
The model file names no subsystems; reactions are grouped by the subsystem or pathway that their identifiers have in BiGG, VMH, KEGG or MetaCyc, so a group may be only a fragment of its pathway.

reaction | equation | compartment | EC | gene rule | PMID
rxn10118_c: hydrogenase (ubiquinone-8: 2 protons) | 2 H+ [cytosol] + H2 [cytosol] + Ubiquinone-8 [cytosol] -> 2 H+ [extracellular] + Ubiquinol-8 [cytosol] | several | 1.18.99.1 | 1423785_._3_._peg_._2653 | -
rxn05614_c: L-methionine R-oxide transport via ABC system | H2O [cytosol] + ATP [cytosol] + L-methionine R-oxide [extracellular] -> ADP [cytosol] + Phosphate [cytosol] + H+ [cytosol] + L-methionine R-oxide [cytosol] | several | - | (1423785_._3_._peg_._2229 or 1423785_._3_._peg_._2230 or 1423785_._3_._peg_._3659 or 1423785_._3_._peg_._3660) and (1423785_._3_._peg_._2231 or 1423785_._3_._peg_._3662) | -
rxn10344_c: Lead (Pb+2) ABC transporter | H2O [cytosol] + ATP [cytosol] + Pb [cytosol] -> ADP [cytosol] + Phosphate [cytosol] + H+ [cytosol] + Pb [extracellular] | several | - | 1423785_._3_._peg_._1500 or 1423785_._3_._peg_._3944 or 1423785_._3_._peg_._3967 or 1423785_._3_._peg_._3968 or 1423785_._3_._peg_._3969 or 1423785_._3_._peg_._951 | -
rxn05582_c: glycine transport in/out via proton symport | Glycine [extracellular] + H+ [extracellular] <-> Glycine [cytosol] + H+ [cytosol] | several | 2.A.3.1.- | 1423785_._3_._peg_._1861 or 1423785_._3_._peg_._3860 | -
rxn05542_c: oligopeptide-transporting ATPase | H2O [cytosol] + ATP [cytosol] + L-alanylglycine [extracellular] -> ADP [cytosol] + Phosphate [cytosol] + H+ [cytosol] + L-alanylglycine [cytosol] | several | 3.6.3.23, 3.A.1.5.- | 1423785_._3_._peg_._1168 or 1423785_._3_._peg_._1166 or 1423785_._3_._peg_._1167 or (1423785_._3_._peg_._1163 or 1423785_._3_._peg_._1164 or 1423785_._3_._peg_._1731 or 1423785_._3_._peg_._1756 or 1423785_._3_._peg_._2178 or 1423785_._3_._peg_._2179 or 1423785_._3_._peg_._3510 or 1423785_._3_._peg_._4175 or 1423785_._3_._peg_._702 or 1423785_._3_._peg_._704 or 1423785_._3_._peg_._705 or 1423785_._3_._peg_._706) | -
rxn05545_c: Dipeptide transport via ABC system (ala-thr) | H2O [cytosol] + ATP [cytosol] + ala-L-Thr-L [extracellular] -> ADP [cytosol] + Phosphate [cytosol] + H+ [cytosol] + ala-L-Thr-L [cytosol] | several | 3.A.1.5.- | 1423785_._3_._peg_._1168 or 1423785_._3_._peg_._1166 or 1423785_._3_._peg_._1167 or (1423785_._3_._peg_._1163 or 1423785_._3_._peg_._1164 or 1423785_._3_._peg_._1731 or 1423785_._3_._peg_._1756 or 1423785_._3_._peg_._2178 or 1423785_._3_._peg_._2179 or 1423785_._3_._peg_._3510 or 1423785_._3_._peg_._4175 or 1423785_._3_._peg_._702 or 1423785_._3_._peg_._704 or 1423785_._3_._peg_._705 or 1423785_._3_._peg_._706) | -
rxn05541_c: Dipeptide transport via ABC system (ala-glu) | H2O [cytosol] + ATP [cytosol] + ala-L-glu-L [extracellular] -> ADP [cytosol] + Phosphate [cytosol] + H+ [cytosol] + ala-L-glu-L [cytosol] | several | 3.A.1.5.- | 1423785_._3_._peg_._1168 or 1423785_._3_._peg_._1166 or 1423785_._3_._peg_._1167 or (1423785_._3_._peg_._1163 or 1423785_._3_._peg_._1164 or 1423785_._3_._peg_._1731 or 1423785_._3_._peg_._1756 or 1423785_._3_._peg_._2178 or 1423785_._3_._peg_._2179 or 1423785_._3_._peg_._3510 or 1423785_._3_._peg_._4175 or 1423785_._3_._peg_._702 or 1423785_._3_._peg_._704 or 1423785_._3_._peg_._705 or 1423785_._3_._peg_._706) | -
rxn05647_c: salicin transport via PEP:Pyr PTS | Phosphoenolpyruvate [cytosol] + Salicin [extracellular] <-> Pyruvate [cytosol] + Salicin-6P [cytosol] | several | - | 1423785_._3_._peg_._2037 | -
rxn05569_c: D-glucosamine transport via PEP:Pyr PTS | Phosphoenolpyruvate [cytosol] + GLUM [extracellular] <-> Pyruvate [cytosol] + D-Glucosamine phosphate [cytosol] | several | - | 1423785_._3_._peg_._2037 | -
rxn05560_c: D-fructose transport via PEP:Pyr PTS | Phosphoenolpyruvate [cytosol] + D-Fructose [extracellular] <-> Pyruvate [cytosol] + D-fructose-1-phosphate [cytosol] | several | - | 1423785_._3_._peg_._2037 | -
rxn05617_c: mannitol transport via PEP:Pyr PTS | Phosphoenolpyruvate [cytosol] + D-Mannitol [extracellular] <-> Pyruvate [cytosol] + D-mannitol-1-phosphate [cytosol] | several | - | 1423785_._3_._peg_._2037 | -
rxn05607_c: maltose transport via PEP:Pyr PTS | Phosphoenolpyruvate [cytosol] + Maltose [extracellular] <-> Pyruvate [cytosol] + maltose-6-phosphate [cytosol] | several | - | 1423785_._3_._peg_._2037 | -
rxn05655_c: sucrose transport via PEP:Pyr PTS | Phosphoenolpyruvate [cytosol] + Sucrose [extracellular] <-> Pyruvate [cytosol] + 6-Phosphosucrose [cytosol] | several | - | 1423785_._3_._peg_._2037 | -
rxn05567_c: Galactitol transport via PEP:Pyr PTS | Phosphoenolpyruvate [cytosol] + Dulcose [extracellular] <-> Pyruvate [cytosol] + Galactitol 1-phosphate [cytosol] | several | - | 1423785_._3_._peg_._2037 | -
rxn05485_c: N-Acetyl-D-glucosamine transport via PEP:Pyr PTS | Phosphoenolpyruvate [cytosol] + N-Acetyl-D-glucosamine [extracellular] <-> Pyruvate [cytosol] + N-Acetyl-D-glucosamine 6-phosphate [cytosol] | several | - | 1423785_._3_._peg_._2037 | -
rxn05501_c: arbutin transport via PEP:Pyr PTS | Phosphoenolpyruvate [cytosol] + Ursin [extracellular] <-> Pyruvate [cytosol] + Arbutin-6P [cytosol] | several | - | 1423785_._3_._peg_._2037 | -
rxn10184_c: D-sorbitol transport via PEP:Pyr PTS | Phosphoenolpyruvate [cytosol] + Sorbitol [extracellular] <-> Pyruvate [cytosol] + Sorbitol 6-phosphate [cytosol] | several | - | 1423785_._3_._peg_._2037 | -
rxn05610_c: D-mannose transport via PEP:Pyr PTS | Phosphoenolpyruvate [cytosol] + D-Mannose [extracellular] <-> Pyruvate [cytosol] + D-mannose-6-phosphate [cytosol] | several | - | (1423785_._3_._peg_._3420 or 1423785_._3_._peg_._3421) or ((1423785_._3_._peg_._3417 or 1423785_._3_._peg_._3418) and (1423785_._3_._peg_._3417 or 1423785_._3_._peg_._3418) and 1423785_._3_._peg_._2037 and 1423785_._3_._peg_._3419) | -
rxn05226_c: D-glucose transport via PEP:Pyr PTS | D-Glucose [extracellular] + Phosphoenolpyruvate [cytosol] <-> Pyruvate [cytosol] + D-glucose-6-phosphate [cytosol] | several | - | 1423785_._3_._peg_._2037 | -
rxn02005_c: trehalose transport via PEP:Pyr PTS | Phosphoenolpyruvate [cytosol] + TRHL [extracellular] <-> Pyruvate [cytosol] + Trehalose 6-phosphate [cytosol] | several | - | 1423785_._3_._peg_._2037 | -
rxn05516_c: Cadmium-translocating P-type ATPase | H2O [cytosol] + ATP [cytosol] + Cd2+ [cytosol] -> ADP [cytosol] + Phosphate [cytosol] + H+ [cytosol] + Cd2+ [extracellular] | several | 3.6.3.3, 3.6.3.46, 3.A.3.-.- | 1423785_._3_._peg_._1500 or 1423785_._3_._peg_._3944 or 1423785_._3_._peg_._3967 or 1423785_._3_._peg_._3968 or 1423785_._3_._peg_._3969 or 1423785_._3_._peg_._951 | -
rxn05158_c: ATP phosphohydrolase (glycerol-3-phosphate-importing) | H2O [cytosol] + ATP [cytosol] + Glycerol-3-phosphate [extracellular] -> ADP [cytosol] + Phosphate [cytosol] + H+ [cytosol] + Glycerol-3-phosphate [cytosol] | several | 3.6.3.20, 7.6.2.j | 1423785_._3_._peg_._2839 or 1423785_._3_._peg_._2840 | -
rxn05319_c: H2Ot5 | H2O [cytosol] -> H2O [extracellular] | several | - | - | -
rxn05298_c: Na+/glutamate symport | L-Glutamate [extracellular] + Na+ [extracellular] <-> L-Glutamate [cytosol] + Na+ [cytosol] | several | - | 1423785_._3_._peg_._3678 | -
rxn10125_c: NAD(P) transhydrogenase | NADH [cytosol] + NADP [cytosol] + 2 H+ [extracellular] <-> NAD [cytosol] + NADPH [cytosol] + 2 H+ [cytosol] | several | 1.6.1.1 | (1423785_._3_._peg_._3639 or 1423785_._3_._peg_._3640) and 1423785_._3_._peg_._3641 | -
rxn05539_c: oligopeptide-transporting ATPase | H2O [cytosol] + ATP [cytosol] + Cys-Gly [extracellular] -> ADP [cytosol] + Phosphate [cytosol] + H+ [cytosol] + Cys-Gly [cytosol] | several | 3.6.3.23, 3.A.1.5.- | 1423785_._3_._peg_._1168 or 1423785_._3_._peg_._1166 or 1423785_._3_._peg_._1167 or (1423785_._3_._peg_._1163 or 1423785_._3_._peg_._1164 or 1423785_._3_._peg_._1731 or 1423785_._3_._peg_._1756 or 1423785_._3_._peg_._2178 or 1423785_._3_._peg_._2179 or 1423785_._3_._peg_._3510 or 1423785_._3_._peg_._4175 or 1423785_._3_._peg_._702 or 1423785_._3_._peg_._704 or 1423785_._3_._peg_._705 or 1423785_._3_._peg_._706) | -
rxn05571_c: D-gluconate transport via proton symport, reversible | H+ [extracellular] + GLCN [extracellular] <-> H+ [cytosol] + GLCN [cytosol] | several | - | 1423785_._3_._peg_._3381 or 1423785_._3_._peg_._3382 or 1423785_._3_._peg_._4105 | -
rxn05466_c: Ammonia transport via diffusion | NH3 [extracellular] <-> NH3 [cytosol] | several | - | 1423785_._3_._peg_._274 or 1423785_._3_._peg_._275 | -
rxn10131_c: arginine/ornithine antiporter | L-Arginine [extracellular] + Ornithine [cytosol] <-> L-Arginine [cytosol] + Ornithine [extracellular] | several | - | 1423785_._3_._peg_._1644 or 1423785_._3_._peg_._1645 or 1423785_._3_._peg_._1651 or 1423785_._3_._peg_._1652 or 1423785_._3_._peg_._1653 or 1423785_._3_._peg_._1654 or 1423785_._3_._peg_._2772 or 1423785_._3_._peg_._3498 or 1423785_._3_._peg_._688 | -
rxn05174_c: nickel transport via ABC system | H2O [cytosol] + ATP [cytosol] + Ni2+ [extracellular] -> ADP [cytosol] + Phosphate [cytosol] + H+ [cytosol] + Ni2+ [cytosol] | several | 3.6.3.24, 7.2.2.i | 1423785_._3_._peg_._2633 or 1423785_._3_._peg_._3824 | -
rxn05555_c: iron (II) transport via ABC system | H2O [cytosol] + ATP [cytosol] + Fe2+ [extracellular] -> ADP [cytosol] + Phosphate [cytosol] + H+ [cytosol] + Fe2+ [cytosol] | several | - | 1423785_._3_._peg_._2141 | -
rxn05535_c: oligopeptide-transporting ATPase | H2O [cytosol] + ATP [cytosol] + Gly-Met [extracellular] -> ADP [cytosol] + Phosphate [cytosol] + H+ [cytosol] + Gly-Met [cytosol] | several | 3.6.3.23, 3.A.1.5.- | 1423785_._3_._peg_._1168 or 1423785_._3_._peg_._1166 or 1423785_._3_._peg_._1167 or (1423785_._3_._peg_._1163 or 1423785_._3_._peg_._1164 or 1423785_._3_._peg_._1731 or 1423785_._3_._peg_._1756 or 1423785_._3_._peg_._2178 or 1423785_._3_._peg_._2179 or 1423785_._3_._peg_._3510 or 1423785_._3_._peg_._4175 or 1423785_._3_._peg_._702 or 1423785_._3_._peg_._704 or 1423785_._3_._peg_._705 or 1423785_._3_._peg_._706) | -
rxn05145_c: phosphate-transporting ATPase | H2O [cytosol] + ATP [cytosol] + Phosphate [extracellular] <-> ADP [cytosol] + 2 Phosphate [cytosol] + H+ [cytosol] | several | 3.6.3.27, 3.A.1.7.-, 7.3.2.1 | (1423785_._3_._peg_._1922 or 1423785_._3_._peg_._1923 or 1423785_._3_._peg_._3721 or 1423785_._3_._peg_._3722 or 1423785_._3_._peg_._3723 or 1423785_._3_._peg_._3724) and (1423785_._3_._peg_._1924 or 1423785_._3_._peg_._1925 or 1423785_._3_._peg_._3725) and (1423785_._3_._peg_._1927 or 1423785_._3_._peg_._3726) and (1423785_._3_._peg_._1928 or 1423785_._3_._peg_._3727) | -
rxn05219_c: nonpolar-amino-acid-transporting ATPase | H2O [cytosol] + ATP [cytosol] + L-Methionine [extracellular] -> ADP [cytosol] + Phosphate [cytosol] + L-Methionine [cytosol] + H+ [cytosol] | several | 3.6.3.22 | (1423785_._3_._peg_._2229 or 1423785_._3_._peg_._2230 or 1423785_._3_._peg_._3659 or 1423785_._3_._peg_._3660) and (1423785_._3_._peg_._2231 or 1423785_._3_._peg_._3662) | -
rxn10113_c: cytochrome oxidase bo3 (ubiquinol-8: 2.5 protons) | 0.5 O2 [cytosol] + 2.5 H+ [cytosol] + Ubiquinol-8 [cytosol] -> H2O [cytosol] + 2.5 H+ [extracellular] + Ubiquinone-8 [cytosol] | several | - | 1423785_._3_._peg_._2653 and 1423785_._3_._peg_._2654 | -
rxn05184_c: Choline ABC transport | H2O [cytosol] + ATP [cytosol] + Choline sulfate [extracellular] -> ADP [cytosol] + Phosphate [cytosol] + H+ [cytosol] + Choline sulfate [cytosol] | several | - | 1423785_._3_._peg_._1670 | -
rxn05150_c: zinc transport via ABC system | H2O [cytosol] + ATP [cytosol] + Zn2+ [extracellular] -> ADP [cytosol] + Phosphate [cytosol] + Zn2+ [cytosol] + H+ [cytosol] | several | 3.A.1.15.-, 7.2.2.s | 1423785_._3_._peg_._3288 | -
rxn05159_c: choline transport via ABC system | H2O [cytosol] + ATP [cytosol] + Choline [extracellular] -> ADP [cytosol] + Phosphate [cytosol] + H+ [cytosol] + Choline [cytosol] | several | - | 1423785_._3_._peg_._1670 | -
rxn05533_c: oligopeptide-transporting ATPase | H2O [cytosol] + ATP [cytosol] + ala-L-asp-L [extracellular] -> ADP [cytosol] + Phosphate [cytosol] + H+ [cytosol] + ala-L-asp-L [cytosol] | several | 3.6.3.23, 3.A.1.5.- | 1423785_._3_._peg_._1168 or 1423785_._3_._peg_._1166 or 1423785_._3_._peg_._1167 or (1423785_._3_._peg_._1163 or 1423785_._3_._peg_._1164 or 1423785_._3_._peg_._1731 or 1423785_._3_._peg_._1756 or 1423785_._3_._peg_._2178 or 1423785_._3_._peg_._2179 or 1423785_._3_._peg_._3510 or 1423785_._3_._peg_._4175 or 1423785_._3_._peg_._702 or 1423785_._3_._peg_._704 or 1423785_._3_._peg_._705 or 1423785_._3_._peg_._706) | -
rxn12850_c: Gly-Phe ABC transporters | H2O [cytosol] + ATP [cytosol] + Gly-Phe [extracellular] -> ADP [cytosol] + Phosphate [cytosol] + H+ [cytosol] + Gly-Phe [cytosol] | several | 3.A.1.5.- | 1423785_._3_._peg_._1168 or 1423785_._3_._peg_._1166 or 1423785_._3_._peg_._1167 or (1423785_._3_._peg_._1163 or 1423785_._3_._peg_._1164 or 1423785_._3_._peg_._1731 or 1423785_._3_._peg_._1756 or 1423785_._3_._peg_._2178 or 1423785_._3_._peg_._2179 or 1423785_._3_._peg_._3510 or 1423785_._3_._peg_._4175 or 1423785_._3_._peg_._702 or 1423785_._3_._peg_._704 or 1423785_._3_._peg_._705 or 1423785_._3_._peg_._706) | -
rxn05649_c: D-serine transport via proton symport | H+ [extracellular] + D-Serine [extracellular] <-> H+ [cytosol] + D-Serine [cytosol] | several | 2.A.3.1.- | 1423785_._3_._peg_._1861 or 1423785_._3_._peg_._3860 | -
rxn05307_c: SERt2 | L-Serine [extracellular] + H+ [extracellular] <-> L-Serine [cytosol] + H+ [cytosol] | several | 2.A.42.-.- | 1423785_._3_._peg_._1861 or 1423785_._3_._peg_._3860 | -
rxn05671_c: D-xylose transport in via proton symport | H+ [extracellular] + Xylose [extracellular] <-> H+ [cytosol] + Xylose [cytosol] | several | - | 1423785_._3_._peg_._1715 or 1423785_._3_._peg_._1826 or 1423785_._3_._peg_._2427 or 1423785_._3_._peg_._2428 | -
rxn05183_c: D-methionine transport via ABC system | H2O [cytosol] + ATP [cytosol] + D-Methionine [extracellular] -> ADP [cytosol] + Phosphate [cytosol] + H+ [cytosol] + D-Methionine [cytosol] | several | 7.4.2.j | (1423785_._3_._peg_._2229 or 1423785_._3_._peg_._2230 or 1423785_._3_._peg_._3659 or 1423785_._3_._peg_._3660) and (1423785_._3_._peg_._2231 or 1423785_._3_._peg_._3662) | -
rxn05193_c: Butyro-betaine ABC transport | H2O [cytosol] + ATP [cytosol] + Butyro-betaine [extracellular] -> ADP [cytosol] + Phosphate [cytosol] + H+ [cytosol] + Butyro-betaine [cytosol] | several | - | (1423785_._3_._peg_._1007 or 1423785_._3_._peg_._3367) and (1423785_._3_._peg_._1007 or 1423785_._3_._peg_._3367) and 1423785_._3_._peg_._3368 | -
rxn12848_c: Gly-Cys ABC transporters | H2O [cytosol] + ATP [cytosol] + Gly-Cys [extracellular] -> ADP [cytosol] + Phosphate [cytosol] + H+ [cytosol] + Gly-Cys [cytosol] | several | 3.A.1.5.- | 1423785_._3_._peg_._1168 or 1423785_._3_._peg_._1166 or 1423785_._3_._peg_._1167 or (1423785_._3_._peg_._1163 or 1423785_._3_._peg_._1164 or 1423785_._3_._peg_._1731 or 1423785_._3_._peg_._1756 or 1423785_._3_._peg_._2178 or 1423785_._3_._peg_._2179 or 1423785_._3_._peg_._3510 or 1423785_._3_._peg_._4175 or 1423785_._3_._peg_._702 or 1423785_._3_._peg_._704 or 1423785_._3_._peg_._705 or 1423785_._3_._peg_._706) | -
rxn05202_c: Xanthine ion-coupled transport | H+ [extracellular] + XAN [extracellular] <-> H+ [cytosol] + XAN [cytosol] | several | 2.A.40.-.- | 1423785_._3_._peg_._3549 | -
rxn05547_c: oligopeptide-transporting ATPase | H2O [cytosol] + ATP [cytosol] + Gly-Gln [extracellular] -> ADP [cytosol] + Phosphate [cytosol] + H+ [cytosol] + Gly-Gln [cytosol] | several | 3.6.3.23, 3.A.1.5.- | 1423785_._3_._peg_._1168 or 1423785_._3_._peg_._1166 or 1423785_._3_._peg_._1167 or (1423785_._3_._peg_._1163 or 1423785_._3_._peg_._1164 or 1423785_._3_._peg_._1731 or 1423785_._3_._peg_._1756 or 1423785_._3_._peg_._2178 or 1423785_._3_._peg_._2179 or 1423785_._3_._peg_._3510 or 1423785_._3_._peg_._4175 or 1423785_._3_._peg_._702 or 1423785_._3_._peg_._704 or 1423785_._3_._peg_._705 or 1423785_._3_._peg_._706) | -
rxn05682_c: allantoin transport in via proton symport | H+ [extracellular] + Allantoin [extracellular] <-> H+ [cytosol] + Allantoin [cytosol] | several | - | 1423785_._3_._peg_._1210 or 1423785_._3_._peg_._996 or 1423785_._3_._peg_._997 | -
rxn05645_c: riboflavin transport in via proton symport | H+ [extracellular] + Riboflavin [extracellular] <-> H+ [cytosol] + Riboflavin [cytosol] | several | - | 1423785_._3_._peg_._2003 | -
rxn05494_c: D-alanine transport via proton symport | H+ [extracellular] + D-Alanine [extracellular] <-> H+ [cytosol] + D-Alanine [cytosol] | several | 2.A.3.1.- | (1423785_._3_._peg_._1861 or 1423785_._3_._peg_._3860) or (1423785_._3_._peg_._1861 or 1423785_._3_._peg_._3860) | -
rxn05566_c: D-galactose transport in via proton symport | H+ [extracellular] + Galactose [extracellular] <-> H+ [cytosol] + Galactose [cytosol] | several | - | 1423785_._3_._peg_._2075 or 1423785_._3_._peg_._3933 | -
rxn05527_c: cytosine transport in via proton symport | H+ [extracellular] + Cytosine [extracellular] <-> H+ [cytosol] + Cytosine [cytosol] | several | - | 1423785_._3_._peg_._1210 or 1423785_._3_._peg_._996 or 1423785_._3_._peg_._997 | -
rxn05207_c: Na+/malate symporter | L-Malate [extracellular] + Na+ [extracellular] <-> L-Malate [cytosol] + Na+ [cytosol] | several | - | 1423785_._3_._peg_._2599 or 1423785_._3_._peg_._2850 or 1423785_._3_._peg_._2851 | -
rxn05605_c: Maltose permease MAL31 | H+ [extracellular] + L-Malate [extracellular] <-> H+ [cytosol] + L-Malate [cytosol] | several | 2.A.56.-.- | 1423785_._3_._peg_._2599 or 1423785_._3_._peg_._2850 or 1423785_._3_._peg_._2851 | -
rxn09657_c: Thiamine transporter | H+ [extracellular] + Thiamin [extracellular] <-> H+ [cytosol] + Thiamin [cytosol] | several | - | 1423785_._3_._peg_._1210 or 1423785_._3_._peg_._996 or 1423785_._3_._peg_._997 | -
rxn09674_c: L-lysine reversible transport via proton symport | L-Lysine [extracellular] + H+ [extracellular] <-> L-Lysine [cytosol] + H+ [cytosol] | several | - | 1423785_._3_._peg_._1227 | -
rxn05181_c: Glycine betaine transport via ABC system | H2O [cytosol] + ATP [cytosol] + BET [extracellular] -> ADP [cytosol] + Phosphate [cytosol] + H+ [cytosol] + BET [cytosol] | several | 3.A.1.12.- | ((1423785_._3_._peg_._1007 or 1423785_._3_._peg_._3367) and (1423785_._3_._peg_._1007 or 1423785_._3_._peg_._3367) and 1423785_._3_._peg_._3368) or 1423785_._3_._peg_._3368 | -
rxn12851_c: Gly-Try ABC transporters | H2O [cytosol] + ATP [cytosol] + Gly-Tyr [extracellular] -> ADP [cytosol] + Phosphate [cytosol] + H+ [cytosol] + Gly-Tyr [cytosol] | several | 3.A.1.5.- | 1423785_._3_._peg_._1168 or 1423785_._3_._peg_._1166 or 1423785_._3_._peg_._1167 or (1423785_._3_._peg_._1163 or 1423785_._3_._peg_._1164 or 1423785_._3_._peg_._1731 or 1423785_._3_._peg_._1756 or 1423785_._3_._peg_._2178 or 1423785_._3_._peg_._2179 or 1423785_._3_._peg_._3510 or 1423785_._3_._peg_._4175 or 1423785_._3_._peg_._702 or 1423785_._3_._peg_._704 or 1423785_._3_._peg_._705 or 1423785_._3_._peg_._706) | -
rxn05195_c: ATP phosphohydrolase (ferric-ion-transporting) | H2O [cytosol] + ATP [cytosol] + fe3 [extracellular] -> ADP [cytosol] + Phosphate [cytosol] + H+ [cytosol] + fe3 [cytosol] | several | 3.6.3.30, 7.2.2.e | - | -
rxn05209_c: Proton sodium antiport | H+ [cytosol] + Na+ [extracellular] <-> H+ [extracellular] + Na+ [cytosol] | several | - | (1423785_._3_._peg_._1144 or 1423785_._3_._peg_._3312) or (1423785_._3_._peg_._1172 or 1423785_._3_._peg_._1624 or 1423785_._3_._peg_._3218 or 1423785_._3_._peg_._3219 or 1423785_._3_._peg_._365 or 1423785_._3_._peg_._367) or (1423785_._3_._peg_._1172 or 1423785_._3_._peg_._1624 or 1423785_._3_._peg_._3218 or 1423785_._3_._peg_._3219 or 1423785_._3_._peg_._365 or 1423785_._3_._peg_._367) | -
rxn05618_c: manganese transport in via proton symport | Mn2+ [extracellular] + H+ [extracellular] -> Mn2+ [cytosol] + H+ [cytosol] | several | 2.A.55.-.- | 1423785_._3_._peg_._3091 or 1423785_._3_._peg_._3092 or 1423785_._3_._peg_._467 | -
rxn10474_c: cobalt transport in/out via permease (no H+) | Co2+ [cytosol] <-> Co2+ [extracellular] | several | - | 1423785_._3_._peg_._116 or 1423785_._3_._peg_._2281 | -
rxn05504_c: arsenobetaine transport in via ABC system | H2O [cytosol] + ATP [cytosol] + ARSENOBETAINE [extracellular] -> ADP [cytosol] + Phosphate [cytosol] + H+ [cytosol] + ARSENOBETAINE [cytosol] | several | - | (1423785_._3_._peg_._1007 or 1423785_._3_._peg_._3367) and (1423785_._3_._peg_._1007 or 1423785_._3_._peg_._3367) and 1423785_._3_._peg_._3368 | -
rxn05613_c: L-methionine S-oxide transport via ABC system | H2O [cytosol] + ATP [cytosol] + L-Methionine S-oxide [extracellular] -> ADP [cytosol] + Phosphate [cytosol] + H+ [cytosol] + L-Methionine S-oxide [cytosol] | several | - | (1423785_._3_._peg_._2229 or 1423785_._3_._peg_._2230 or 1423785_._3_._peg_._3659 or 1423785_._3_._peg_._3660) and (1423785_._3_._peg_._2231 or 1423785_._3_._peg_._3662) | -
rxn10473_c: chlorideion transport out via diffusion | Cl- [cytosol] <-> Cl- [extracellular] | several | - | 1423785_._3_._peg_._2104 | -
rxn05493_c: Transport of a-ketoglutarate, extracellular | 2-Oxoglutarate [extracellular] + H+ [extracellular] <-> 2-Oxoglutarate [cytosol] + H+ [cytosol] | several | 2.A.1.6.- | 1423785_._3_._peg_._2599 or 1423785_._3_._peg_._2850 or 1423785_._3_._peg_._2851 | -
rxn10343_c: Mercury (Hg+2) ABC transporter | H2O [cytosol] + ATP [cytosol] + Hg2+ [cytosol] -> ADP [cytosol] + Phosphate [cytosol] + H+ [cytosol] + Hg2+ [extracellular] | several | - | 1423785_._3_._peg_._1500 or 1423785_._3_._peg_._3944 or 1423785_._3_._peg_._3967 or 1423785_._3_._peg_._3968 or 1423785_._3_._peg_._3969 or 1423785_._3_._peg_._951 | -
rxn05544_c: oligopeptide-transporting ATPase | H2O [cytosol] + ATP [cytosol] + Ala-Leu [extracellular] -> ADP [cytosol] + Phosphate [cytosol] + H+ [cytosol] + Ala-Leu [cytosol] | several | 3.6.3.23, 3.A.1.5.- | 1423785_._3_._peg_._1168 or 1423785_._3_._peg_._1166 or 1423785_._3_._peg_._1167 or (1423785_._3_._peg_._1163 or 1423785_._3_._peg_._1164 or 1423785_._3_._peg_._1731 or 1423785_._3_._peg_._1756 or 1423785_._3_._peg_._2178 or 1423785_._3_._peg_._2179 or 1423785_._3_._peg_._3510 or 1423785_._3_._peg_._4175 or 1423785_._3_._peg_._702 or 1423785_._3_._peg_._704 or 1423785_._3_._peg_._705 or 1423785_._3_._peg_._706) | -
rxn05537_c: oligopeptide-transporting ATPase | H2O [cytosol] + ATP [cytosol] + gly-asp-L [extracellular] -> ADP [cytosol] + Phosphate [cytosol] + H+ [cytosol] + gly-asp-L [cytosol] | several | 3.6.3.23 | 1423785_._3_._peg_._1168 or 1423785_._3_._peg_._1166 or 1423785_._3_._peg_._1167 or (1423785_._3_._peg_._1163 or 1423785_._3_._peg_._1164 or 1423785_._3_._peg_._1731 or 1423785_._3_._peg_._1756 or 1423785_._3_._peg_._2178 or 1423785_._3_._peg_._2179 or 1423785_._3_._peg_._3510 or 1423785_._3_._peg_._4175 or 1423785_._3_._peg_._702 or 1423785_._3_._peg_._704 or 1423785_._3_._peg_._705 or 1423785_._3_._peg_._706) | -
rxn10806_c: cytochrome oxidase bd (menaquinol-8: 2 protons) | 0.5 O2 [cytosol] + 2 H+ [cytosol] + Menaquinol 8 [cytosol] -> H2O [cytosol] + 2 H+ [extracellular] + Menaquinone 8 [cytosol] | several | - | 1423785_._3_._peg_._2653 or 1423785_._3_._peg_._2654 | -
rxn05201_c: Hypoxanthine ion-coupled transport | H+ [extracellular] + HYXN [extracellular] <-> H+ [cytosol] + HYXN [cytosol] | several | - | 1423785_._3_._peg_._1560 | -
rxn05192_c: Crotono-betaine ABC transport | H2O [cytosol] + ATP [cytosol] + crotonobetaine [extracellular] -> ADP [cytosol] + Phosphate [cytosol] + H+ [cytosol] + crotonobetaine [cytosol] | several | - | (1423785_._3_._peg_._1007 or 1423785_._3_._peg_._3367) and (1423785_._3_._peg_._1007 or 1423785_._3_._peg_._3367) and 1423785_._3_._peg_._3368 | -
rxn05538_c: Dipeptide transport via ABC system (gly-pro-L) | H2O [cytosol] + ATP [cytosol] + gly-pro-L [extracellular] -> ADP [cytosol] + Phosphate [cytosol] + H+ [cytosol] + gly-pro-L [cytosol] | several | 3.A.1.5.- | 1423785_._3_._peg_._1168 or 1423785_._3_._peg_._1166 or 1423785_._3_._peg_._1167 or (1423785_._3_._peg_._1163 or 1423785_._3_._peg_._1164 or 1423785_._3_._peg_._1731 or 1423785_._3_._peg_._1756 or 1423785_._3_._peg_._2178 or 1423785_._3_._peg_._2179 or 1423785_._3_._peg_._3510 or 1423785_._3_._peg_._4175 or 1423785_._3_._peg_._702 or 1423785_._3_._peg_._704 or 1423785_._3_._peg_._705 or 1423785_._3_._peg_._706) | -
rxn12849_c: Gly-Leu ABC transporters | H2O [cytosol] + ATP [cytosol] + Gly-Leu [extracellular] -> ADP [cytosol] + Phosphate [cytosol] + H+ [cytosol] + Gly-Leu [cytosol] | several | 3.A.1.5.- | 1423785_._3_._peg_._1168 or 1423785_._3_._peg_._1166 or 1423785_._3_._peg_._1167 or (1423785_._3_._peg_._1163 or 1423785_._3_._peg_._1164 or 1423785_._3_._peg_._1731 or 1423785_._3_._peg_._1756 or 1423785_._3_._peg_._2178 or 1423785_._3_._peg_._2179 or 1423785_._3_._peg_._3510 or 1423785_._3_._peg_._4175 or 1423785_._3_._peg_._702 or 1423785_._3_._peg_._704 or 1423785_._3_._peg_._705 or 1423785_._3_._peg_._706) | -
rxn05223_c: Biotin ABC transporter | H2O [cytosol] + ATP [cytosol] + BIOT [extracellular] -> ADP [cytosol] + Phosphate [cytosol] + H+ [cytosol] + BIOT [cytosol] | several | - | 1423785_._3_._peg_._3554 | -
rxn05468_c: O2 transport via diffusion | O2 [extracellular] <-> O2 [cytosol] | several | - | - | -
rxn05534_c: Dipeptide transport via ABC system (gly-glu) | H2O [cytosol] + ATP [cytosol] + gly-glu-L [extracellular] -> ADP [cytosol] + Phosphate [cytosol] + H+ [cytosol] + gly-glu-L [cytosol] | several | - | 1423785_._3_._peg_._1168 or 1423785_._3_._peg_._1166 or 1423785_._3_._peg_._1167 or (1423785_._3_._peg_._1163 or 1423785_._3_._peg_._1164 or 1423785_._3_._peg_._1731 or 1423785_._3_._peg_._1756 or 1423785_._3_._peg_._2178 or 1423785_._3_._peg_._2179 or 1423785_._3_._peg_._3510 or 1423785_._3_._peg_._4175 or 1423785_._3_._peg_._702 or 1423785_._3_._peg_._704 or 1423785_._3_._peg_._705 or 1423785_._3_._peg_._706) | -
rxn05540_c: oligopeptide-transporting ATPase | H2O [cytosol] + ATP [cytosol] + Ala-Gln [extracellular] -> ADP [cytosol] + Phosphate [cytosol] + H+ [cytosol] + Ala-Gln [cytosol] | several | 3.6.3.23, 3.A.1.5.- | 1423785_._3_._peg_._1168 or 1423785_._3_._peg_._1166 or 1423785_._3_._peg_._1167 or (1423785_._3_._peg_._1163 or 1423785_._3_._peg_._1164 or 1423785_._3_._peg_._1731 or 1423785_._3_._peg_._1756 or 1423785_._3_._peg_._2178 or 1423785_._3_._peg_._2179 or 1423785_._3_._peg_._3510 or 1423785_._3_._peg_._4175 or 1423785_._3_._peg_._702 or 1423785_._3_._peg_._704 or 1423785_._3_._peg_._705 or 1423785_._3_._peg_._706) | -
rxn05197_c: Uracil permease | H+ [extracellular] + Uracil [extracellular] <-> H+ [cytosol] + Uracil [cytosol] | several | 2.A.40.-.- | (1423785_._3_._peg_._1210 or 1423785_._3_._peg_._996 or 1423785_._3_._peg_._997) or 1423785_._3_._peg_._1209 | -
rxn05536_c: Dipeptide transport via ABC system (met-ala) | H2O [cytosol] + ATP [cytosol] + met-L-ala-L [extracellular] -> ADP [cytosol] + Phosphate [cytosol] + H+ [cytosol] + met-L-ala-L [cytosol] | several | 3.A.1.5.- | 1423785_._3_._peg_._1168 or 1423785_._3_._peg_._1166 or 1423785_._3_._peg_._1167 or (1423785_._3_._peg_._1163 or 1423785_._3_._peg_._1164 or 1423785_._3_._peg_._1731 or 1423785_._3_._peg_._1756 or 1423785_._3_._peg_._2178 or 1423785_._3_._peg_._2179 or 1423785_._3_._peg_._3510 or 1423785_._3_._peg_._4175 or 1423785_._3_._peg_._702 or 1423785_._3_._peg_._704 or 1423785_._3_._peg_._705 or 1423785_._3_._peg_._706) | -
rxn05546_c: Dipeptide transport via ABC system (gly-asn) | H2O [cytosol] + ATP [cytosol] + gly-asn-L [extracellular] -> ADP [cytosol] + Phosphate [cytosol] + H+ [cytosol] + gly-asn-L [cytosol] | several | 3.A.1.5.- | 1423785_._3_._peg_._1168 or 1423785_._3_._peg_._1166 or 1423785_._3_._peg_._1167 or (1423785_._3_._peg_._1163 or 1423785_._3_._peg_._1164 or 1423785_._3_._peg_._1731 or 1423785_._3_._peg_._1756 or 1423785_._3_._peg_._2178 or 1423785_._3_._peg_._2179 or 1423785_._3_._peg_._3510 or 1423785_._3_._peg_._4175 or 1423785_._3_._peg_._702 or 1423785_._3_._peg_._704 or 1423785_._3_._peg_._705 or 1423785_._3_._peg_._706) | -
rxn05206_c: Potassium uptake | K+ [extracellular] <-> K+ [cytosol] | several | 1.A.1.-.- | 1423785_._3_._peg_._2071 | -
rxn10169_c: Lactose transport via proton symport | H+ [extracellular] + LACT [extracellular] <-> H+ [cytosol] + LACT [cytosol] | several | - | 1423785_._3_._peg_._2974 | -
rxn05543_c: oligopeptide-transporting ATPase | H2O [cytosol] + ATP [cytosol] + Ala-His [extracellular] -> ADP [cytosol] + Phosphate [cytosol] + H+ [cytosol] + Ala-His [cytosol] | several | 3.6.3.23, 3.A.1.5.- | 1423785_._3_._peg_._1168 or 1423785_._3_._peg_._1166 or 1423785_._3_._peg_._1167 or (1423785_._3_._peg_._1163 or 1423785_._3_._peg_._1164 or 1423785_._3_._peg_._1731 or 1423785_._3_._peg_._1756 or 1423785_._3_._peg_._2178 or 1423785_._3_._peg_._2179 or 1423785_._3_._peg_._3510 or 1423785_._3_._peg_._4175 or 1423785_._3_._peg_._702 or 1423785_._3_._peg_._704 or 1423785_._3_._peg_._705 or 1423785_._3_._peg_._706) | -
rxn05177_c: thiamine transport via ABC system | H2O [cytosol] + ATP [cytosol] + Thiamin [extracellular] -> ADP [cytosol] + Phosphate [cytosol] + H+ [cytosol] + Thiamin [cytosol] | several | 7.6.2.p | 1423785_._3_._peg_._2135 and 1423785_._3_._peg_._2136 | -
rxn05467_c: CO2 transporter via diffusion | CO2 [extracellular] <-> CO2 [cytosol] | several | - | - | -
rxn05244_c: Branched chain amino acid:H+ symporter (Isoleucine) | H+ [extracellular] + L-Isoleucine [extracellular] -> H+ [cytosol] + L-Isoleucine [cytosol] | several | - | - | -
rxn05255_c: folate transport via proton simport | H+ [extracellular] + Folate [extracellular] -> H+ [cytosol] + Folate [cytosol] | several | - | - | -
rxn12664_c: Menaquinone transport | Menaquinone 7 [extracellular] -> Menaquinone 7 [cytosol] | several | - | - | -
rxn05514_c: calcium transport in/out via proton antiporter | Ca2+ [extracellular] + H+ [cytosol] -> Ca2+ [cytosol] + H+ [extracellular] | several | 2.A.19.-.- | - | -
rxn05175_c: spermidine transport via ABC system | H2O [cytosol] + ATP [cytosol] + Spermidine [extracellular] -> ADP [cytosol] + Phosphate [cytosol] + H+ [cytosol] + Spermidine [cytosol] | several | 3.6.3.31 | - | -
rxn10161_c: Octadecanoate transport via proton symport | H+ [extracellular] + ocdca [extracellular] -> H+ [cytosol] + ocdca [cytosol] | several | - | - | -
rxn10832_c: CoA transporter | CoA [extracellular] -> CoA [cytosol] | several | - | - | -
rxn10449_c: Cobinamide transport via ABC system | H2O [cytosol] + ATP [cytosol] + Cobinamide [extracellular] -> ADP [cytosol] + Phosphate [cytosol] + H+ [cytosol] + Cobinamide [cytosol] | several | 7.6.2.g | - | -
rxn05148_c: Heme transport via ABC system | H2O [cytosol] + ATP [cytosol] + Heme [extracellular] -> ADP [cytosol] + Phosphate [cytosol] + Heme [cytosol] + H+ [cytosol] | several | - | - | -
rxn05663_c: L-tryptophan transport in via proton symport | L-Tryptophan [extracellular] + H+ [extracellular] -> L-Tryptophan [cytosol] + H+ [cytosol] | several | 2.A.3.1.- | - | -
rxn10181_c: NMN permease | Nicotinamide ribonucleotide [extracellular] -> Nicotinamide ribonucleotide [cytosol] | several | - | - | -
rxn05651_c: sulfate transport in via proton symport | Sulfate [extracellular] + H+ [extracellular] -> Sulfate [cytosol] + H+ [cytosol] | several | 2.A.53.-.- | - | -
rxn10481_c: Copper transport via ABC system | H2O [cytosol] + ATP [cytosol] + Cu2+ [extracellular] -> ADP [cytosol] + Phosphate [cytosol] + Cu2+ [cytosol] + H+ [cytosol] | several | - | 1423785_._3_._peg_._1500 or 1423785_._3_._peg_._3944 or 1423785_._3_._peg_._3967 or 1423785_._3_._peg_._3968 or 1423785_._3_._peg_._3969 or 1423785_._3_._peg_._951 | -
rxn05528_c: Copper-transporting ATPase | H2O [cytosol] + ATP [cytosol] + Cu2+ [cytosol] -> ADP [cytosol] + Phosphate [cytosol] + Cu2+ [extracellular] + H+ [cytosol] | several | 3.6.3.-, 3.6.3.4, 3.A.3.-.- | 1423785_._3_._peg_._1500 or 1423785_._3_._peg_._3944 or 1423785_._3_._peg_._3967 or 1423785_._3_._peg_._3968 or 1423785_._3_._peg_._3969 or 1423785_._3_._peg_._951 | -
rxn10571_c: Mg2+-importing ATPase | H2O [cytosol] + ATP [cytosol] + Mg [extracellular] -> ADP [cytosol] + Phosphate [cytosol] + H+ [cytosol] + Mg [cytosol] | several | 3.6.3.2, 7.2.2.m | - | -
rxn05616_c: magnesium transport in/out via permease (no H+) | Mg [cytosol] <-> Mg [extracellular] | several | 1.A.35.-.- | 1423785_._3_._peg_._116 or 1423785_._3_._peg_._2281 | -